One subsystem of Generated by homology with MetaCyc database (JunGeng/Microbiota-D3), a genome-scale metabolic model of Clostridiales bacterium: 3 reactions and 3 genes.

1. ornithine aminotransferase;ornithine delta-transaminase;ornithine delta-aminotransferase;ornithine-delta-aminotransferase, EC 2.6.1.13
   2-oxoglutarate + L-ornithine ⇌ L-glutamate + L-glutamate-5-semialdehyde  (system)
   Genes: WP_008721417.1
   Rhea 25160; KEGG R00667

2. glutamate 5-kinase;gamma-glutamyl kinase, EC 2.7.2.11
   ATP + L-glutamate → ADP + gamma-L-glutamyl 5-phosphate  (system)
   Genes: WP_008725384.1
   Rhea 14878; KEGG R00239

3. glutamate-5-semialdehyde dehydrogenase;gamma-glutamyl phosphate reductase, EC 1.2.1.41
   gamma-L-glutamyl 5-phosphate + NADPH + H+ → L-glutamate-5-semialdehyde + NADP+ + phosphate  (system)
   Genes: WP_008725396.1
   Rhea 19543; KEGG R03313

Subsystem: L-ornithine biosynthesis II